output_orthofinder_from_ec042 (PaulineGHG/aucomana): adenosylcobalamin salvage from cobalamin
Organism: an organism or community that the file does not name
3 reactions and 1 gene.

1. ethanolamine utilization cobalamin adenosyltransferase (COBALADENOSYLTRANS-RXN)
   cob(I)alamin-[corrinoid adenosyltranferase] + ATP → adenosylcob(III)alamin-[corrinoid adenosyltranferase] + triphosphate  (cytosol)
   Genes: (SF1272) or (SF1272)

2. ethanolamine utilization cobalamin adenosyltransferase (RXN-19366)
   adenosylcob(III)alamin-[corrinoid adenosyltranferase] → adenosylcobalamin + a  (cytosol)
   Genes: (SF1272) or (SF1272)

3. ethanolamine utilization cobalamin adenosyltransferase (RXN-19340)
   cob(II)alamin + a → cob(II)alamin-[corrinoid adenosyltranferase]  (cytosol)
   Genes: (SF1272) or (SF1272)